Naphthalene degradation in Alcaligenes faecalis
Subsystem of KBase model GCF_000967305.2, a genome-scale metabolic model of Alcaligenes faecalis. It holds 3 reactions and 4 genes.
The model file names no subsystems; reactions are grouped by the subsystem or pathway that their identifiers have in BiGG, VMH, KEGG or MetaCyc, so a group may be only a fragment of its pathway.

1. salicylate,NADH:oxygen oxidoreductase (1-hydroxylating,decarboxylating) (rxn04724_c0), EC 1.14.13.1
   NADH + O2 + 2 H+ + 3-Methylsalicylate -> H2O + NAD + CO2 + 3-Methylcatechol  (cytosol)
   Genes: UZ73_RS18540 and UZ73_RS17630 and UZ73_RS18775 and UZ73_RS10775
   KEGG R06915

2. salicylate,NADH:oxygen oxidoreductase (1-hydroxylating,decarboxylating) (rxn04748_c0), EC 1.14.13.1
   NADH + O2 + 2 H+ + m-Cresotic acid -> H2O + NAD + CO2 + 4-Methylcatechol  (cytosol)
   Genes: UZ73_RS17630 and UZ73_RS18775 and UZ73_RS18540 and UZ73_RS10775
   KEGG R06939

3. salicylate,NADH:oxygen oxidoreductase (1-hydroxylating,decarboxylating) (rxn04745_c0), EC 1.14.13.1
   NADH + O2 + 2 H+ + 4-Hydroxymethylsalicylate -> H2O + NAD + CO2 + 4-Hydroxymethylcatechol  (cytosol)
   Genes: UZ73_RS18540 and UZ73_RS17630 and UZ73_RS18775 and UZ73_RS10775
   KEGG R06936